Membrane Lipid Metabolism in an organism or community that the file does not name
Subsystem of iFerment186_Plus (nogueraresearchgroup/iFerment), a genome-scale metabolic model of an organism or community that the file does not name. It holds 11 reactions.
The model file names no subsystems; reactions are grouped by the subsystem or pathway that their identifiers have in BiGG, VMH, KEGG or MetaCyc, so a group may be only a fragment of its pathway.

1. Acetyl-CoA C-acetyltransferase (ACACT1r), EC 2.3.1.9
   2 Acetyl-CoA <-> Acetoacetyl-CoA + Coenzyme A  (cytosol)

2. 3-hydroxyacyl-CoA dehydrogenase (acetoacetyl-CoA) (HACD1), EC 1.1.1.35
   Acetoacetyl-CoA + H+ + Nicotinamide adenine dinucleotide - reduced -> (S)-3-Hydroxybutanoyl-CoA + Nicotinamide adenine dinucleotide  (cytosol) Closed in the default model.

3. 3-hydroxyacyl-CoA dehydratase (3-hydroxybutanoyl-CoA) (ECOAH1), EC 4.2.1.150, 4.2.1.17, 4.2.1.55
   (S)-3-Hydroxybutanoyl-CoA <-> Crotonoyl-CoA + H2O  (cytosol)

4. 3-hydroxyacyl-CoA dehydrogenase (3-oxohexanoyl-CoA) (HACD2), EC 1.1.1.211, 1.1.1.35
   3-Oxohexanoyl-CoA + H+ + Nicotinamide adenine dinucleotide - reduced <-> (S)-3-Hydroxyhexanoyl-CoA + Nicotinamide adenine dinucleotide  (cytosol)

5. 3-hydroxyacyl-CoA dehydratase (3-hydroxyhexanoyl-CoA) (ECOAH2), EC 4.2.1.17, 4.2.1.74
   (S)-3-Hydroxyhexanoyl-CoA <-> Trans-Hex-2-enoyl-CoA + H2O  (cytosol)

6. 3-hydroxyacyl-CoA dehydrogenase (3-oxooctanoyl-CoA) (HACD3), EC 1.1.1.211, 1.1.1.35
   3-Oxooctanoyl-CoA + H+ + Nicotinamide adenine dinucleotide - reduced <-> (S)-3-Hydroxyoctanoyl-CoA + Nicotinamide adenine dinucleotide  (cytosol)

7. 3-hydroxyacyl-CoA dehydratase (3-hydroxyoctanoyl-CoA) (ECOAH3), EC 4.2.1.17, 4.2.1.74
   (S)-3-Hydroxyoctanoyl-CoA <-> Trans-Oct-2-enoyl-CoA + H2O  (cytosol)

8. Acetyl-CoA C-acyltransferase (3-oxovaleryl-CoA) (VCACT)
   Acetyl-CoA + Propanoyl-CoA <-> 3-Ocopentanoyl-CoA + Coenzyme A  (cytosol)

9. 3-hydroxyacyl-CoA dehydrogenase (3-hydroxyacyl-CoA dehydrogenase (3-oxovaleryl-CoA)) (HVCD)
   3-Ocopentanoyl-CoA + H+ + Nicotinamide adenine dinucleotide - reduced <-> 3-Hydroxypentoyl-CoA + Nicotinamide adenine dinucleotide  (cytosol)

10. 3-hydroxyacyl-CoA dehydratase (3-hydroxypentanoyl-CoA) (VECOAH)
   3-Hydroxypentoyl-CoA <-> Pent-2-enoyl-CoA + H2O  (cytosol)

11. Acetyl-CoA carboxylase (ACCOAC), EC 6.4.1.2
   Acetyl-CoA [cytosol] + ATP [cytosol] + Bicarbonate [cytosol] + 4 H+ [cytosol] + ATP_SLP [extracellular space] <-> Malonyl-CoA [cytosol] + ADP [cytosol] + xylose-D [cytosol]